One subsystem of SRR9205543.asm1 (Gibbons-Lab/2021_microbiome_course_data), a genome-scale metabolic model of an organism or community that the file does not name: 27 reactions and 20 genes.
The model file names no subsystems; reactions are grouped by the subsystem or pathway that their identifiers have in BiGG, VMH, KEGG or MetaCyc, so a group may be only a fragment of its pathway.

reaction | equation | compartment | EC | gene rule | PMID
Acireductone dioxygenase | 1,2-Dihydroxy-5-(methylthio)pent-1-en-3-one + O2 -> 4-Methylthio-2-oxobutanoate + Formate + H+ | cytosol | 1.13.11.54 | - | -
Methionine transaminase | 4-Methylthio-2-oxobutanoate + L-Glutamate <-> 2-Oxoglutarate + H+ + L-Methionine | cytosol | 2.6.1.5, 2.6.1.57 | k141_29_185 | -
Methionine adenosyltransferase | ATP + H2O + L-Methionine -> S-Adenosyl-L-methionine + Phosphate + Diphosphate | cytosol | 2.5.1.6 | k141_45_88 | -
Cytosine 5 methyltransferase | S-Adenosyl-L-methionine + Cytosine <-> 5-Methylcytosine + S-Adenosyl-L-homocysteine + H+ | cytosol | 2.1.1.37 | k141_39_29 | -
S-adenosylhomocysteine nucleosidase | S-Adenosyl-L-homocysteine + H2O -> Adenine + S-Ribosyl-L-homocysteine | cytosol | 3.2.2.9 | k141_88_150 | -
Adenosylhomocysteinase | S-Adenosyl-L-homocysteine + H2O <-> Adenosine + L-Homocysteine | cytosol | 3.3.1.1 | k141_46_121 | -
Cystathionine beta synthase | L-Homocysteine + L-Serine -> L-Cystathionine + H2O | cytosol | 4.2.1.22 | k141_45_39 or k141_5_37 | -
Cystathionine g lyase | L-Cystathionine + H2O -> 2-Oxobutanoate + L-Cysteine + Ammonium | cytosol | 4.4.1.1 | k141_23_120 or k141_74_69 or k141_89_38 | -
Metb1 (rev) | O Acetyl L homoserine + L-Cysteine <-> Acetate + L-Cystathionine + H+ | cytosol | 2.5.1.48 | k141_23_120 | -
HCYSS2 | Acetate + H+ + L-Homocysteine + Sulfite + Oxidized thioredoxin -> O Acetyl L homoserine + Reduced thioredoxin + Thiosulfate | cytosol | - | k141_23_120 | -
O acetylhomoserine  thiol  lyase | O Acetyl L homoserine + Methanethiol -> Acetate + H+ + L-Methionine | cytosol | 2.5.1.49 | k141_23_120 or (k141_5_37 and k141_74_69) | -
Methionine g lyase | H2O + L-Methionine -> 2-Oxobutanoate + Methanethiol + Ammonium | cytosol | 4.4.1.11 | k141_23_120 or k141_74_69 | -
Methionine oxidation (spontaneous) | Hydrogen peroxide + L-Methionine -> H2O + L-Methionine Sulfoxide | cytosol | - | none (spontaneous) | -
L-methionine-S-oxide reductase | L-Methionine Sulfoxide + Reduced thioredoxin -> H2O + L-Methionine + Oxidized thioredoxin | cytosol | 1.8.4.13, 1.8.4.14 | k141_29_106 or k141_74_93 or (k141_11_55 and k141_29_106) or (k141_11_55 and k141_39_161) or (k141_29_106 and k141_74_93) or (k141_39_161 and k141_74_93) | -
Methionine oxidation 2 (spontaneous) | Hydrogen peroxide + L-Methionine -> H2O + L-methionine-R-sulfoxide | cytosol | - | none (spontaneous) | -
L-methionine-R-sulfoxide reductase | L-methionine-R-sulfoxide + Reduced thioredoxin -> H2O + L-Methionine + Oxidized thioredoxin | cytosol | 1.8.4.14 | k141_29_106 or k141_74_93 or (k141_11_55 and k141_29_106) or (k141_11_55 and k141_39_161) or (k141_29_106 and k141_74_93) or (k141_39_161 and k141_74_93) | -
MS_1 | L-Homocysteine + 5 Methyltetrahydropteroyltri L glutamate C25H36N8O12 <-> Tetrahydropteroyltri L glutamate C24H34N8O12 + L-Methionine | cytosol | - | k141_15_76 | -
O acetylhomoserine  thiol  lyase | O Acetyl L homoserine + Hydrogen sulfide -> Acetate + H+ + L-Homocysteine | cytosol | 2.5.1.49 | k141_23_120 or k141_74_69 | -
Homocysteine S-methyltransferase | S-Adenosyl-L-methionine + L-Homocysteine -> S-Adenosyl-L-homocysteine + H+ + L-Methionine | cytosol | 2.1.1.10 | k141_71_141 or k141_88_140 | -
Methionine synthase | 5-Methyltetrahydrofolate + L-Homocysteine -> H+ + L-Methionine + 5,6,7,8-Tetrahydrofolate | cytosol | 2.1.1.13 | k141_71_141 | -
O succinylhomoserine lyase  H2S | Hydrogen sulfide + O-Succinyl-L-homoserine <-> L-Homocysteine + Succinate + H+ | cytosol | 2.5.1.-, 2.5.1.48 | k141_74_69 | -
O-succinylhomoserine lyase (H2S) | Hydrogen sulfide + O-Succinyl-L-homoserine <-> H+ + L-Homocysteine + Succinate | cytosol | 2.5.1.-, 2.5.1.48 | k141_23_120 | -
Cystathionine b-lyase | L-Cystathionine + H2O -> L-Homocysteine + Ammonium + Pyruvate | cytosol | 4.4.1.8 | k141_23_120 or k141_41_89 or k141_89_37 or k141_89_38 | -
O-succinylhomoserine lyase (L-cysteine) | L-Cysteine + O-Succinyl-L-homoserine -> L-Cystathionine + H+ + Succinate | cytosol | 2.5.1.48 | k141_23_120 or k141_74_69 | -
Homoserine O trans acetylase | Acetyl-CoA + L-Homoserine -> O Acetyl L homoserine + CoA | cytosol | 2.3.1.31 | k141_23_120 or k141_29_182 | -
Homoserine O-succinyltransferase | L-Homoserine + Succinyl-CoA -> CoA + O-Succinyl-L-homoserine | cytosol | 2.3.1.46 | k141_29_182 | -
O succinylhomoserine lyase  elimination   reversible | H2O + O-Succinyl-L-homoserine -> 2-Oxobutanoate + H+ + Ammonium + Succinate | cytosol | 2.5.1.48, 4.2.99.9 | k141_23_120 or k141_74_69 | -

Genes: k141_88_150, k141_46_121, k141_23_120, k141_5_37, k141_74_69, k141_29_185, k141_89_38, k141_41_89, k141_89_37, k141_45_39, k141_39_29, k141_71_141, k141_88_140, k141_29_182, k141_45_88, k141_29_106, k141_74_93, k141_11_55, k141_39_161, k141_15_76

Subsystem: Methionine Metabolism